# Cardiolipin Biosynthesis CL(12:0/14:1(9Z)/18:1(9Z)/24:0) (SMP0005941, PW006739)

Organism: Saccharomyces cerevisiae
Category: Metabolite Pathway / Metabolic

## Summary
The biosynthesis of cardiolipin (CL) begins in the endoplasmic reticulum. Glycerone phosphate interacts with an NADPH resulting in the release of NADP and glycerol 3-phosphate. Glycerol 3-phosphate reacts with glycerol-3-phosphate O-acyltransferase resulting in the release of 1-acyl-sn-glycerol 3-phosphate (lysophosphatidic acid or LysoPA). The resulting compound reacts with an acyl-CoA via lysophosphatidate acyltransferase, resulting in the release of a phosphatidic acid (PA or 1,2-diacyl-sn-glycerol 3-phosphate). Phosphatidic acid is transported to the mitochondrial outer membrane. Once in, it gets transported into the mitochondrial inner membrane. The phosphatidic acid reacts with cytidine triphosphate through a phosphatidate cytidyltransferase resulting in the release of a CDP-diacylglycerol (CDP-DG). The resulting compound reacts with a glycerol 3-phosphate through a CDP-diacylglycerol-glycerol-3-phosphate 3-phosphatidyltransferase resulting in the release of cytidine monophosphate and phosphatidylglycerophosphate (PGP). PGP reacts with phosphatidylglycerophosphatase GEP4 resulting in the release of phosphatidylglycerol (PG). PG reacts with a CDP-DG through a cardiolipin synthase resulting in the release of CL and cytidine monophosphate. Cardiolipin remodelling begins with the removal of an acyl chain to form 1-monolysocardiolipin (1-MLCL) via the lipase Cld1p. This is followed by the enzyme Taz1p transferring an acyl chain from a phospholipid (e.g. phosphatidylcholine) to reform cardiolipin.

## Steps
1. Hydrogen Ion + Glycerone phosphate + NADPH => NADP + Glycerol 3-phosphate
2. (2E)-Hexadecenoyl-CoA + Glycerol 3-phosphate => Coenzyme A + 1-palmitoylglycerol 3-phosphate; catalysed by Glycerol-3-phosphate O-acyltransferase (GPT2, SCT1)
3. Palmityl-CoA + 1-palmitoylglycerol 3-phosphate => Coenzyme A + PA(12:0/14:1(9Z)); catalysed by oleoyl-CoA: lysophosphatidate acyltransferase (LOA1, ALE1, TGL4, SLC1, TGL5)
4. Transport: PA(12:0/14:1(9Z)) [Mitochondrial Outer Membrane] => PA(12:0/14:1(9Z)) [Inner Membrane]; transporter: Ups1/Mdm35p heterodimer (UPS1, MDM35)
5. Transport: PA(12:0/14:1(9Z)) [Endoplasmic Reticulum] => PA(12:0/14:1(9Z)) [Mitochondrial Outer Membrane]; transporter: ERMES COMPLEX (MMM1, MDM12, MDM10, MDM34)
6. PA(12:0/14:1(9Z)) + Cytidine triphosphate + Hydrogen Ion => CDP-DG(12:0/14:1(9Z)) + Pyrophosphate; catalysed by Phosphatidate cytidylyltransferase (CDS1, TAM41); EC 2.7.7.41
7. CDP-DG(12:0/14:1(9Z)) + Glycerol 3-phosphate => Cytidine monophosphate + PGP(16:0/16:0) + Hydrogen Ion; catalysed by CDP-diacylglycerol--glycerol-3-phosphate 3-phosphatidyltransferase (PGS1); EC 2.7.8.5
8. Water + PGP(16:0/16:0) => PG(16:0/16:0) + Phosphate; catalysed by Phosphatidylglycerophosphatase GEP4, mitochondrial (GEP4); EC 3.1.3.27
9. PG(16:0/16:0) + CDP-DG(18:1(9Z)/24:0) => Cytidine monophosphate + Hydrogen Ion + CL(12:0/14:1(9Z)/18:1(9Z)/24:0); catalysed by Cardiolipin synthase (CMP-forming) (CRD1); EC 2.7.8.41
10. CL(12:0/14:1(9Z)/18:1(9Z)/24:0) => CL(12:0/14:1(9Z)/18:1(9Z)/24:0) (the change is not specified)
11. CL(12:0/14:1(9Z)/18:1(9Z)/24:0) => 1-MLCL(0:0/12:0/14:1(9Z)/18:1(9Z)); catalysed by lipase Cldp1 (CENPK1137D_3078)
12. 1-MLCL(0:0/12:0/14:1(9Z)/18:1(9Z)) => 2-MLCL(12:0/14:1(9Z)/18:1(9Z)/0:0)
13. 2-MLCL(12:0/14:1(9Z)/18:1(9Z)/0:0) => 2-MLCL(12:0/14:1(9Z)/18:1(9Z)/0:0) (the change is not specified)
14. 2-MLCL(12:0/14:1(9Z)/18:1(9Z)/0:0) => CL(12:0/14:1(9Z)/18:1(9Z)/24:0); catalysed by transacylase Taz1p (CENPK1137D_1833)

## Proteins
Glycerol-3-phosphate O-acyltransferase 2 (GPT2, P36148); Glycerol-3-phosphate O-acyltransferase 1 (SCT1, P32784); acyl-CoA:lyso-phospholipid acyltransferase (ALE1, Q08548); Probable 1-acyl-sn-glycerol-3-phosphate acyltransferase (SLC1, P33333); Lipase 4 (TGL4, P36165); Lysophosphatidic acid:oleoyl-CoA acyltransferase 1 (LOA1, Q06508); Lipase 5 (TGL5, Q12043); CDP-diacylglycerol--glycerol-3-phosphate 3-phosphatidyltransferase (PGS1, P25578); Phosphatidate cytidylyltransferase, mitochondrial (TAM41, P53230); Phosphatidylglycerophosphatase GEP4, mitochondrial (GEP4, P38812); Protein UPS1, mitochondrial (UPS1, Q05776); Mitochondrial distribution and morphology protein 34 (MDM34, P53083); Phosphatidate cytidylyltransferase (CDS1, P38221); Mitochondrial distribution and morphology protein 35 (MDM35, O60200); Maintenance of mitochondrial morphology protein 1 (MMM1, P41800); Mitochondrial distribution and morphology protein 10 (MDM10, P18409); Mitochondrial distribution and morphology protein 12 (MDM12, Q92328); Cardiolipin synthase (CMP-forming) (CRD1, Q07560); lipase Cldp1 (CENPK1137D_3078, N1P9W4); transacylase Taz1p (CENPK1137D_1833, N1NWI7)

## Metabolites
(2E)-Hexadecenoyl-CoA; 1-MLCL(0:0/12:0/14:1(9Z)/18:1(9Z)); 1-palmitoylglycerol 3-phosphate; 2-MLCL(12:0/14:1(9Z)/18:1(9Z)/0:0); CDP-DG(12:0/14:1(9Z)); CDP-DG(18:1(9Z)/24:0); CL(12:0/14:1(9Z)/18:1(9Z)/24:0); Coenzyme A; Cytidine monophosphate; Cytidine triphosphate; Glycerol 3-phosphate; Glycerone phosphate; Hydrogen Ion; NADP; NADPH; PA(12:0/14:1(9Z)); PG(16:0/16:0); PGP(16:0/16:0); Palmityl-CoA; Phosphate; Pyrophosphate; Water

## References
PMID 8196651, PMID 7961476, PMID 15210723, PMID 7476212, PMID 8789261, PMID 9169874, PMID 11544256, PMID 8196765, PMID 24374639, PMID 7608137, PMID 1332308, PMID 8972579, PMID 8203164